KBase model GCF_001460635.1: Ubiquinone and other terpenoid-quinone biosynthesis
Organism: Helicobacter typhlonius
11 reactions and 3 genes.
The model file names no subsystems; reactions are grouped by the subsystem or pathway that their identifiers have in BiGG, VMH, KEGG or MetaCyc, so a group may be only a fragment of its pathway.

- 2-Oxoglutarate + L-Tyrosine <=> L-Glutamate + p-hydroxyphenylpyruvate in the cytosol. L-Tyrosine:2-oxoglutarate aminotransferase (EC 2.6.1.1, 2.6.1.5, 2.6.1.57), encoded by (BN2458_RS05655 and BN2458_RS04200) or hisC [BN2458_RS07275].
- SHCHC => H2O + Succinylbenzoate in the cytosol. (1R,6R)-6-hydroxy-2-succinylcyclohexa-2,4-diene-1-carboxylate hydrolyase (2-succinylbenzoate-forming) (EC 4.2.1.113), no gene assigned.
- ATP + CoA + Succinylbenzoate => PPi + AMP + H+ + Succinylbenzoyl-CoA in the cytosol. O-Succinylbenzoate:CoA ligase (AMP-forming) (EC 6.2.1.26), no gene assigned.
- Succinylbenzoyl-CoA => CoA + 1-4-Dihydroxy-2-naphthoate in the cytosol. O-Succinylbenzoyl-CoA 1,4-dihydroxy-2-naphthoate-lyase (EC 4.1.3.36), no gene assigned.
- S-Adenosyl-L-methionine + 2-Octaprenyl-6-hydroxyphenol => S-Adenosyl-homocysteine + H+ + 2-Octaprenyl-6-methoxyphenol in the cytosol. S-adenosyl-L-methionine:3-(all-trans-octaprenyl)benzene-1,2-diol 2-O-methyltransferase (EC 2.1.1.222), no gene assigned.
- Chorismate => Isochorismate in the cytosol. Chorismate hydroxymutase (EC 5.4.4.2, 5.4.99.6), no gene assigned.
- 4-Hydroxybenzoate + Farnesylfarnesylgeraniol => PPi + H+ + 3-Octaprenyl-4-hydroxybenzoate in the cytosol. all-trans-octaprenyl-diphosphate:4-hydroxybenzoate 3-octaprenyltransferase (EC 2.5.1.-, 2.5.1.39), no gene assigned.
- H+ + 3-Octaprenyl-4-hydroxybenzoate => CO2 + 2-Octaprenylphenol in the cytosol. 3-octaprenyl-4-hydroxybenzoate carboxy-lyase (EC 4.1.1.-), no gene assigned.
- S-Adenosyl-L-methionine + 2-Octaprenyl-6-methoxy-1,4-benzoquinone => S-Adenosyl-homocysteine + H+ + 2-Octaprenyl-3-methyl-6-methoxy-1,4-benzoquinone in the cytosol. rxn03397_c0 (EC 2.1.1.201), no gene assigned.
- NADPH + O2 + H+ + 2-Octaprenyl-3-methyl-6-methoxy-1,4-benzoquinone => H2O + NADP + 2-Octaprenyl-3-methyl-5-hydroxy-6-methoxy-1,4-benzoquinone in the cytosol. 2-Octaprenyl-3-methyl-6-methoxy-1,4-benzoquinone ,NADPH2:oxygen oxidoreductase (EC 1.14.13.-), no gene assigned.
- S-Adenosyl-L-methionine + 2-Octaprenyl-3-methyl-5-hydroxy-6-methoxy-1,4-benzoquinone => S-Adenosyl-homocysteine + H+ + Ubiquinone-8 in the cytosol. 3-demethylubiquinone-9 3-o-methyltransferase (EC 2.1.1.64), no gene assigned.